AGORA2 Cutibacterium acnes HL002PA1: NAD metabolism
Organism: Cutibacterium acnes HL002PA1
17 reactions and 24 genes.

- ATP + NAD+ -> ADP + H+ + NADP+ in the cytosol. NAD Kinase (EC 2.7.1.23), encoded by HMPREF9613_RS00035 or WP_002524878.1. Rhea 18632; KEGG R00104; MetaNetX MNXR101882.
- dTTP + NAD+ -> dTDP + H+ + NADP+ in the cytosol. NAD kinase (dTTP) (EC 2.7.1.23), encoded by HMPREF9613_RS00035 or WP_002524878.1. MetaNetX MNXR94325.
- H2O + NADP+ -> NAD+ + phosphate in the cytosol. NADP phosphatase (EC 3.1.3.-, 3.1.3.1, 3.1.3.2), encoded by WP_032500099.1.
- ATP + H+ + NMN -> NAD+ + Diphosphate in the cytosol. nicotinamide-nucleotide adenylyltransferase (EC 2.7.7.1, 2.7.7.18), encoded by (WP_002524863.1 or HMPREF9613_RS01750) or HMPREF9613_RS04925. Rhea 21363; KEGG R00137; MetaNetX MNXR95841.
- ADP + H+ + NMN -> ATP + N-Ribosylnicotinamide in the cytosol. NMN phosphatase (EC 3.1.3.2), encoded by HMPREF9613_RS00835. MetaNetX MNXR4644.
- phosphate + N-Ribosylnicotinamide <-> H+ + Nicotinamide + alpha-D-Ribose 1-phosphate in the cytosol. Purine-Nucleoside Phosphorylase (EC 2.4.2.-, 2.4.2.1), encoded by HMPREF9613_RS01870 or WP_002519602.1. KEGG R02294; MetaNetX MNXR103048.
- H2O + Nicotinamide -> Nicotinate + Ammonium in the cytosol. nicotinamidase (EC 3.5.1.19), encoded by WP_002515543.1 or HMPREF9613_RS04225. MetaNetX MNXR83458.
- H+ + Nicotinate + 5-Phospho-alpha-D-ribose 1-diphosphate -> Nicotinate D-ribonucleotide + Diphosphate in the cytosol. NAPRTase (EC 2.4.2.11), encoded by HMPREF9613_RS01675 or WP_002517652.1. MetaNetX MNXR101910.
- ATP + H+ + Nicotinate D-ribonucleotide -> Deamino-NAD+ + Diphosphate in the cytosol. Nicotinate-Nucleotide Adenylyltransferase (EC 2.7.7.1, 2.7.7.18), encoded by 765115.3.1329_4.peg. Rhea 22863; KEGG R03005; MetaNetX MNXR101978.
- ATP + Deamino-NAD+ + Ammonium -> AMP + H+ + NAD+ + Diphosphate in the cytosol. NAD synthase (nh3) (EC 6.3.1.5, 6.3.5.1), encoded by 765115.3.923.peg. Rhea 21191; KEGG R00189; MetaNetX MNXR101897.
- ATP + Deamino-NAD+ + L-glutamine + H2O -> AMP + L-glutamate + H+ + NAD+ + Diphosphate in the cytosol. NAD Synthase (Glutamine-Hydrolysing) (EC 6.3.5.1), encoded by HMPREF9613_RS06780. Rhea 24387; KEGG R00257; MetaNetX MNXR97678.
- 5,6-Dimethylbenzimidazole + Nicotinate D-ribonucleotide -> N1-(5-Phospho-alpha-D-ribosyl)-5,6-dimethylbenzimidazole + H+ + Nicotinate in the cytosol. Nicotinate-nucleotide dimethylbenzimidazole phosphoribosyltransferase (EC 2.4.2.21), encoded by HMPREF9613_RS07365 or HMPREF9613_RS04425 or WP_002524712.1. MetaNetX MNXR3837.
- H+ + Nicotinate + alpha-D-Ribose 1-phosphate <-> Nicotinate D-ribonucleoside + phosphate in the cytosol. nucleotide phosphatase (EC 2.4.2.1), encoded by HMPREF9613_RS01870 or WP_002519602.1. MetaNetX MNXR3856.
- H2O + Nicotinate D-ribonucleotide -> Nicotinate D-ribonucleoside + phosphate in the cytosol. Nicotinate D-Ribonucleotide Phosphohydrolase (EC 3.1.3.-, 3.1.3.5), encoded by HMPREF9613_RS10200 or HMPREF9613_RS10205. Rhea 30938; KEGG R03346; MetaNetX MNXR102027.
- H2O + NMN <-> Ammonium + Nicotinate D-ribonucleotide in the cytosol. Nicotinamide-D-Ribonucleotide Amidohydrolase (EC 3.5.1.42), encoded by WP_002517003.1. MetaNetX MNXR83456.
- NAD+ + NADPH <-> NADH + NADP+ in the cytosol. NAD(P) transhydrogenase (B-specific) (EC 1.6.1.1), encoded by HMPREF9613_RS05920 or HMPREF9613_RS05915. MetaNetX MNXR3771.
- 2 H+ [extracellular space] + NADH [cytosol] + NADP+ [cytosol] -> 2 H+ [cytosol] + NAD+ [cytosol] + NADPH [cytosol]. NAD(P) transhydrogenase (EC 1.6.1.1), encoded by HMPREF9613_RS05915 and HMPREF9613_RS05920. MetaNetX MNXR5035.